One subsystem of GCA_040096145.1 (dienerlab/2026_strain_course), a genome-scale metabolic model of an organism or community that the file does not name: 3 reactions and 3 genes.

reaction | equation | compartment | EC | gene rule | PMID
ATP:sulfate adenylyltransferase | ATP + Sulfate <=> PPi + APS | cytosol | 2.7.7.4 | JBBMFH010000003_1_76 and JBBMFH010000003_1_77 | -
ATP:selenate adenylyltransferase | ATP + Selenate => PPi + H+ + Adenylylselenate | cytosol | 2.7.7.4 | JBBMFH010000003_1_76 and JBBMFH010000003_1_77 | -
sulphite reductase | 6 H+ + Sulfite + 6 Reducedferredoxin => 3 H2O + H2S + 6 Oxidizedferredoxin | cytosol | 1.8.7.1 | JBBMFH010000003_1_72 | -

Genes: JBBMFH010000003_1_76, JBBMFH010000003_1_77, JBBMFH010000003_1_72

Subsystem: assimilatory sulfate reduction II